One subsystem of 28080.85 (emmamglass/PATHGENN), a genome-scale metabolic model of Campylobacter upsaliensis: 15 reactions and 17 genes.
The model file names no subsystems; reactions are grouped by the subsystem or pathway that their identifiers have in BiGG, VMH, KEGG or MetaCyc, so a group may be only a fragment of its pathway.
Gene identifiers with a prefix, such as cux:CUP3940_0810, appear to be sequence matches in KEGG and can belong to other species.

reaction | equation | compartment | EC | gene rule | PMID
L-Cystine L-Cysteine-Lyase (Deaminating) | L-Cystine + H2O <=> Thiocysteine + NH3 + Pyruvate | cytosol | 4.4.1.1, 4.4.1.8 | cux:CUP3940_0810 | -
Beta-cystathionase | (2R)-2-azaniumyl-4-{[(2R)-2-azaniumyl-2-carboxylatoethyl]sulfanyl}butanoate + H2O => Homocysteine + NH3 + Pyruvate | cytosol | 4.4.1.8 | cux:CUP3940_0810 | -
5-Methyltetrahydrofolate:L-homocysteine S-methyltransferase | 5-Methyltetrahydrofolate + Homocysteine <=> L-Methionine + Tetrahydrofolate | cytosol | 2.1.1.13 | daa:AKL17_2636 | -
Methionine Adenosyltransferase | L-Methionine + H2O + ATP => Phosphate + PPi + S-Adenosyl-L-methionine + H+ | cytosol | 2.5.1.6 | cux:CUP3940_0054 | -
DNA (cytosine-5-)-methyltransferase | DNA cytosine + S-Adenosyl-L-methionine <=> DNA 5-methylcytosine + S-Adenosyl-homocysteine + H+ | cytosol | 2.1.1.37 | ebh:BSEPE_1405 or sgq:SGLAD_v1c04160 or ank:AnaeK_3948 or cux:CUP3940_0551 or mbh:MMB_0688 or cux:CUP3940_1640 or echg:FY206_05140 | -
S-Adenosyl-L-homocysteine homocysteinylribohydrolase | H2O + S-Adenosyl-homocysteine <=> S-Ribosylhomocysteine + Adenine | cytosol | 3.2.2.9 | cux:CUP3940_1568 | -
5'-methylthioadenosine nucleosidase | 5-Methylthioadenosine + H2O <=> 5-Methylthio-D-ribose + Adenine | cytosol | 3.2.2.16, 3.2.2.9 | cux:CUP3940_1568 | -
L-Methionine methanethiol-lyase (deaminating) | H2O + L-Methionine => 2-Oxobutyrate + MTTL + NH3 | cytosol | 4.4.1.11 | cbi:CLJ_B0032 | -
5-Methylthio-5-deoxy-D-ribose-1-phosphate ketol-isomerase | methylthioribose-1-phosphate <=> methylthioribulose-1-phosphate | cytosol | 5.3.1.23 | aae:aq_2114 | -
Serine Acetyltransferase | Acetyl-CoA + L-Serine <=> O-Acetyl-L-serine + CoA | cytosol | 2.3.1.30 | hmu:Hmuk_2073 or lic:LIC_12184 | -
(R)-2-hydroxyacid:NAD+ oxidoreductase | (2R)-3-Sulfolactate + NAD <=> NADH + H+ + 3-Sulfopyruvate | cytosol | 1.1.1.272, 1.1.1.337 | cux:CUP3940_0789 | -
L-Cysteate:2-oxoglutarate aminotransferase | L-Cysteate + 2-Oxoglutarate <=> 3-Sulfopyruvate + L-Glutamate | cytosol | 2.6.1.1 | cux:CUP3940_0642 | -
3-Sulfino-L-Alanine:2-Oxoglutarate Aminotransferase | 3-Sulfinoalanine + 2-Oxoglutarate <=> 3-Sulfinopyruvate + L-Glutamate | cytosol | 2.6.1.1 | cux:CUP3940_0642 | -
CGT | Mercaptopyruvate + L-Glutamate <=> 2-Oxoglutarate + L-Cysteine | cytosol | 2.6.1.1, 2.6.1.3 | cux:CUP3940_0642 | -
L-Cysteine Hydrogen-Sulfide-Lyase (Deaminating; Pyruvate-Forming) | H2O + L-Cysteine => H2S + NH3 + Pyruvate + H+ | cytosol | 4.1.99.1, 4.4.1.1, 4.4.1.28 | cux:CUP3940_0810 | -

Genes: cux:CUP3940_0810, cux:CUP3940_1568, cux:CUP3940_0054, ebh:BSEPE_1405, sgq:SGLAD_v1c04160, ank:AnaeK_3948, cux:CUP3940_0551, mbh:MMB_0688, cux:CUP3940_1640, echg:FY206_05140, aae:aq_2114, hmu:Hmuk_2073, lic:LIC_12184, cbi:CLJ_B0032, daa:AKL17_2636, cux:CUP3940_0642, cux:CUP3940_0789

Subsystem: Cysteine and methionine metabolism